A KEGG organism pathway
Organism: Selenomonas sp. oral taxon 478 (Prokaryotes > Bacteria > other Bacillota > Selenomonas)
Projected from a reference pathway through KEGG orthologs, so not all of it need apply to this organism.

## Reaction sequence 1 (genes listed for only part of it)
(1) GTP => 2,5-Diamino-6-(5-phospho-D-ribosylamino)pyrimidin-4(3H)-one. GTP + 4 H2O <=> Formate + 2,5-Diamino-6-(5-phospho-D-ribosylamino)pyrimidin-4(3H)-one + 2 Orthophosphate (R00425, EC 3.5.4.25). Catalysed by 3,4-dihydroxy 2-butanone 4-phosphate synthase / GTP cyclohydrolase II: ADJ74_06470.
(2) 2,5-Diamino-6-(5-phospho-D-ribosylamino)pyrimidin-4(3H)-one => 5-Amino-6-(5'-phosphoribosylamino)uracil. 2,5-Diamino-6-(5-phospho-D-ribosylamino)pyrimidin-4(3H)-one + H2O <=> 5-Amino-6-(5'-phosphoribosylamino)uracil + Ammonia (R03459, EC 3.5.4.26). Catalysed by diaminohydroxyphosphoribosylaminopyrimidine deaminase / 5-amino-6-(5-phosphoribosylamino)uracil reductase: ADJ74_06460.
(3) 5-Amino-6-(5'-phosphoribosylamino)uracil => 5-Amino-6-(5'-phospho-D-ribitylamino)uracil. 5-Amino-6-(5'-phospho-D-ribitylamino)uracil + NADP+ <=> 5-Amino-6-(5'-phosphoribosylamino)uracil + NADPH + H+ (R03458, EC 1.1.1.193). Catalysed by diaminohydroxyphosphoribosylaminopyrimidine deaminase / 5-amino-6-(5-phosphoribosylamino)uracil reductase: ADJ74_06460.
(4) 5-Amino-6-(5'-phospho-D-ribitylamino)uracil => 5-Amino-6-(1-D-ribitylamino)uracil. Reaction R07280. No gene is listed for this step.
(5) New starting compound: D-Ribulose 5-phosphate => L-3,4-Dihydroxybutan-2-one 4-phosphate. D-Ribulose 5-phosphate <=> L-3,4-Dihydroxybutan-2-one 4-phosphate + Formate (R07281, EC 4.1.99.12). Catalysed by 3,4-dihydroxy 2-butanone 4-phosphate synthase / GTP cyclohydrolase II: ADJ74_06470.
(6) 5-Amino-6-(1-D-ribitylamino)uracil + L-3,4-Dihydroxybutan-2-one 4-phosphate => 6,7-Dimethyl-8-(D-ribityl)lumazine. 5-Amino-6-(1-D-ribitylamino)uracil + L-3,4-Dihydroxybutan-2-one 4-phosphate <=> 6,7-Dimethyl-8-(D-ribityl)lumazine + 2 H2O + Orthophosphate (R04457, EC 2.5.1.78). Catalysed by 6,7-dimethyl-8-ribityllumazine synthase: ribH (ADJ74_06480).
(7) 6,7-Dimethyl-8-(D-ribityl)lumazine => Riboflavin. 2 6,7-Dimethyl-8-(D-ribityl)lumazine <=> Riboflavin + 5-Amino-6-(1-D-ribitylamino)uracil (R00066, EC 2.5.1.9). Catalysed by riboflavin synthase: ADJ74_06465.
(8) Riboflavin => FMN. ATP + Riboflavin <=> ADP + FMN (R00549, EC 2.7.1.26). Catalysed by riboflavin kinase / FMN adenylyltransferase: ADJ74_09935.
(9) FMN => FAD. ATP + FMN <=> Diphosphate + FAD (R00161, EC 2.7.7.2). Catalysed by riboflavin kinase / FMN adenylyltransferase: ADJ74_09935.

## Further reactions
- Dimethylallyl phosphate + Reduced FMN => Prenylated FMNH2. Dimethylallyl phosphate + Reduced FMN <=> Prenylated FMNH2 + Orthophosphate (R11225, EC 2.5.1.129). Catalysed by flavin prenyltransferase: ADJ74_05945.
- Dimethylallyl diphosphate => Dimethylallyl phosphate. Dimethylallyl diphosphate + H2O <=> Dimethylallyl phosphate + Orthophosphate (R12896, EC 3.6.1.-). Catalysed by ADP-ribose diphosphatase: ADJ74_10035.
- Prenol => Dimethylallyl phosphate. Prenol + ATP <=> Dimethylallyl phosphate + ADP (R12897, EC 2.7.1.-). Catalysed by hydroxyethylthiazole kinase: ADJ74_00735.

This pathway is Riboflavin metabolism - Selenomonas sp. oral taxon 478.
KEGG pathway sele00740
Class: Metabolism > Metabolism of cofactors and vitamins
